Folate metabolism in Prevotella amnii DSM 23384 JCM 14753
Subsystem of AGORA2 Prevotella amnii DSM 23384 JCM 14753, a genome-scale metabolic model of Prevotella amnii DSM 23384 JCM 14753, version 2.01. It holds 22 reactions and 15 genes.
Reactions are grouped by the subsystem they have in other AGORA2 strains.

- chorismate + L-glutamine → 4-amino-4-deoxychorismate + L-glutamate in the cytoplasm. 4-amino-4-deoxychorismate synthase (EC 2.6.1.85), encoded by F596_RS0101220 or F596_RS0101220 or F596_RS0101215. MetaNetX MNXR30623.
- 4-amino-4-deoxychorismate → 4-Aminobenzoate + H+ + Pyruvate in the cytoplasm. 4-aminobenzoate synthase (EC 4.1.3.38), encoded by F596_RS0100940. MetaNetX MNXR467.
- 2-Amino-4-hydroxy-6-hydroxymethyl-7,8-dihydropteridine + 4-Aminobenzoate → Dihydropteroate + H2O in the cytoplasm. dihydropteroate synthase (EC 2.5.1.15), encoded by F596_RS0107010. MetaNetX MNXR1587.
- ATP + Dihydropteroate + L-glutamate → ADP + 7,8-Dihydrofolate + H+ + phosphate in the cytoplasm. dihydrofolate synthase (EC 6.3.2.12), encoded by F596_RS0103930 and F596_RS0103930. MetaNetX MNXR32670.
- 7,8-Dihydrofolate + NADP+ ⇌ Folate + NADPH in the cytoplasm. dihydrofolate reductase (EC 1.5.1.3), encoded by F596_RS0101585. MetaNetX MNXR2269.
- 7,8-Dihydrofolate + H+ + NADPH ⇌ NADP+ + 5,6,7,8-Tetrahydrofolate in the cytoplasm. Dihydrofolate Reductase (EC 1.5.1.3), encoded by F596_RS0101585. Rhea 15012; KEGG R00939; MetaNetX MNXR97401.
- ATP + L-glutamate + 5,6,7,8-Tetrahydrofolate → ADP + H+ + phosphate + Tetrahydrofolyl-[Glu](2) in the cytoplasm. TetrahydrofolateL-glutamate gamma-ligase (ADP-forming) (EC 6.3.2.17), encoded by F596_RS0103930 and F596_RS0103930. MetaNetX MNXR82872.
- ATP + Formate + 5,6,7,8-Tetrahydrofolate → 10-Formyltetrahydrofolate + ADP + phosphate in the cytoplasm. Formate-Tetrahydrofolate Ligase (EC 6.3.2.17), encoded by F596_RS0104055. MetaNetX MNXR2319.
- 10-Formyltetrahydrofolate + ATP + 4 L-glutamate → 10-formyltetrahydrofolate-[Glu](5) + ADP + 3 H2O + H+ + phosphate in the cytoplasm. Folylpolyglutamate Synthetase (10Fthf) (EC 6.3.2.17), encoded by F596_RS0103930 and F596_RS0103930. MetaNetX MNXR81305.
- H2O + 5,10-Methenyltetrahydrofolate ⇌ 10-Formyltetrahydrofolate + H+ in the cytoplasm. Methenyltetrahydrofolate Cyclohydrolase (EC 3.5.4.9), encoded by F596_RS0104055 or (F596_RS0105600 and F596_RS0105600). Rhea 23703; KEGG R01655; MetaNetX MNXR101748.
- 5-Formiminotetrahydrofolate + L-glutamate ⇌ N-Formimidoyl-L-glutamate + H+ + 5,6,7,8-Tetrahydrofolate in the cytoplasm. Glutamate formiminotransferase (EC 2.1.2.5) @ Glutamate formyltransferase, encoded by F596_RS0107050. MetaNetX MNXR32839.
- 2-Amino-4-hydroxy-6-hydroxymethyl-7,8-dihydropteridine diphosphate + 4-Aminobenzoate → Dihydropteroate + Diphosphate in the cytoplasm. dihydropteroate synthase (EC 2.5.1.15), encoded by F596_RS0107010. MetaNetX MNXR69004.
- 7,8-dihydroneopterin 3-triphosphate(4-) + 3 H2O → Dihydroneopterin + 2 H+ + 3 phosphate in the cytoplasm. alkaline phosphatase (Dihydroneopterin) (EC 3.1.3.1), encoded by F596_RS0109755. MetaNetX MNXR603.
- Dihydroneopterin → 2-Amino-4-hydroxy-6-hydroxymethyl-7,8-dihydropteridine + glycolaldehyde in the cytoplasm. dihydroneopterin aldolase (EC 4.1.2.25), encoded by F596_RS0105700. MetaNetX MNXR1567.
- 2-Amino-4-hydroxy-6-hydroxymethyl-7,8-dihydropteridine + ATP → 2-Amino-4-hydroxy-6-hydroxymethyl-7,8-dihydropteridine diphosphate + AMP + H+ in the cytoplasm. 2-amino-4-hydroxy-6-hydroxymethyldihydropteridine diphosphokinase (EC 2.7.6.3), encoded by F596_RS0101580 or F596_RS0102690. MetaNetX MNXR55638.
- meso-2,6-Diaminoheptanedioate + H2O + NADP+ ⇌ H+ + L-2-Amino-6-oxopimelate + NADPH + Ammonium in the cytoplasm. Meso-diaminopimelate D-dehydrogenase (EC 1.4.1.16), encoded by F596_RS0104380. MetaNetX MNXR93769.
- 5-Methyltetrahydrofolate + NADP+ ⇌ 2 H+ + 5,10-Methylenetetrahydrofolate + NADPH in the cytoplasm. methylenetetrahydrofolate reductase NADPH2 (EC 1.5.1.20), no gene assigned. MetaNetX MNXR3645.
- 5,10-Methylenetetrahydrofolate + NADP+ ⇌ 5,10-Methenyltetrahydrofolate + NADPH in the cytoplasm. Methylenetetrahydrofolate Dehydrogenase (NADP) (EC 1.5.1.5), encoded by F596_RS0105600 and F596_RS0105600. Rhea 22815; KEGG R01220; MetaNetX MNXR101749.
- GTP + H2O → Formamidopyrimidine nucleoside triphosphate in the cytoplasm. GTP 7, 8-8, 9-Dihydrolase (EC 3.5.4.16), encoded by F596_RS0102200. MetaNetX MNXR2834.
- Formamidopyrimidine nucleoside triphosphate + H2O → 2,5-Diaminopyrimidine nucleoside triphosphate + Formate + H+ in the cytoplasm. Formamidopyrimidine Nucleoside Triphosphate 7, 8-8, 9-Dihydrolase (EC 3.5.4.16), encoded by F596_RS0102200. MetaNetX MNXR85297.
- 2,5-Diaminopyrimidine nucleoside triphosphate → 2,5-Diamino-6-(5-triphosphoryl-3,4-trihydroxy-2-oxopentyl)- amino-4-oxopyrimidine in the cytoplasm. GTP 7, 8-8, 9-Dihydrolase (EC 3.5.4.16), encoded by F596_RS0102200. MetaNetX MNXR74388.
- 7,8-dihydroneopterin 3-triphosphate(4-) + H2O → 2,5-Diamino-6-(5-triphosphoryl-3,4-trihydroxy-2-oxopentyl)- amino-4-oxopyrimidine in the cytoplasm. 2-Amino-4-Hydroxy-6- (Erythro-1, 2, 3-Trihydroxypropyl) Dihydropteridine Triphosphate 7, 8-8, 9-Dihydrolase (EC 3.5.4.16), encoded by F596_RS0102200. MetaNetX MNXR74304.

Genes: F596_RS0100940, F596_RS0101220, F596_RS0101215, F596_RS0109755, F596_RS0104380, F596_RS0101585, F596_RS0103930, F596_RS0105700, F596_RS0107010, F596_RS0104055, F596_RS0107050, F596_RS0101580, F596_RS0102690, F596_RS0105600, F596_RS0102200